Aliivibrio_sp_A26_bc70_testmultiplegenomes (TheMEMOLab/SalmonMicrobialGenomeAtlas_SMGA): Urea cycle
Organism: an organism or community that the file does not name
6 reactions and 25 genes.

reaction | equation | compartment | EC | gene rule | PMID
N-acetylglutamate synthase | Acetyl-CoA + L-glutamate => N-acetyl-L-glutamate(2-) + Coenzyme A + proton | cytosol | 2.3.1.1 | (Aliivibrio_sp._A26_bc70__testmultiplegenomes.RAST.CDS.2294 or Aliivibrio_sp._A26_bc70__testmultiplegenomes.RAST.CDS.385) or (Aliivibrio_sp._A26_bc70__testmultiplegenomes.RAST.CDS.3447 or Aliivibrio_sp._A26_bc70__testmultiplegenomes.RAST.CDS.3312 or Aliivibrio_sp._A26_bc70__testmultiplegenomes.RAST.CDS.3350 or Aliivibrio_sp._A26_bc70__testmultiplegenomes.RAST.CDS.3335 or Aliivibrio_sp._A26_bc70__testmultiplegenomes.RAST.CDS.3368 or Aliivibrio_sp._A26_bc70__testmultiplegenomes.RAST.CDS.3423 or Aliivibrio_sp._A26_bc70__testmultiplegenomes.RAST.CDS.1404 or Aliivibrio_sp._A26_bc70__testmultiplegenomes.RAST.CDS.3450 or Aliivibrio_sp._A26_bc70__testmultiplegenomes.RAST.CDS.3409 or Aliivibrio_sp._A26_bc70__testmultiplegenomes.RAST.CDS.3516 or Aliivibrio_sp._A26_bc70__testmultiplegenomes.RAST.CDS.3352 or Aliivibrio_sp._A26_bc70__testmultiplegenomes.RAST.CDS.4215 or Aliivibrio_sp._A26_bc70__testmultiplegenomes.RAST.CDS.3550 or Aliivibrio_sp._A26_bc70__testmultiplegenomes.RAST.CDS.3439 or Aliivibrio_sp._A26_bc70__testmultiplegenomes.RAST.CDS.3427 or Aliivibrio_sp._A26_bc70__testmultiplegenomes.RAST.CDS.1789 or Aliivibrio_sp._A26_bc70__testmultiplegenomes.RAST.CDS.1408 or Aliivibrio_sp._A26_bc70__testmultiplegenomes.RAST.CDS.3369 or Aliivibrio_sp._A26_bc70__testmultiplegenomes.RAST.CDS.3469) | -
Acetylornithine deacetylase, reversible | N(2)-acetyl-L-ornithine + Water <=> Acetate + Ornithine | cytosol | - | Aliivibrio_sp._A26_bc70__testmultiplegenomes.RAST.CDS.381 | -
ornithine carbamoyltransferase | Carbamoyl phosphate + Ornithine <=> L-citrulline + proton + hydrogenphosphate | cytosol | 2.1.3.3 | Aliivibrio_sp._A26_bc70__testmultiplegenomes.RAST.CDS.532 | -
Ornithine Decarboxylase | proton + Ornithine => Carbon dioxide + Putrescine | cytosol | 4.1.1.17 | Aliivibrio_sp._A26_bc70__testmultiplegenomes.RAST.CDS.2972 | -
N-acetyl-g-glutamyl-phosphate reductase | 2-acetamido-5-oxopentanoate + Nicotinamide adenine dinucleotide phosphate + hydrogenphosphate <=> N-acetyl-L-gamma-glutamyl phosphate(3-) + proton + Nicotinamide adenine dinucleotide phosphate - reduced | cytosol | 1.2.1.38 | Aliivibrio_sp._A26_bc70__testmultiplegenomes.RAST.CDS.382 | -
L-Glutamate 5-Semialdehyde Dehydratase (Spontaneous) | L-Glutamate 5-semialdehyde => 1-Pyrroline-5-carboxylate + Water + proton | cytosol | - | - | -